Base excision repair - Streptococcus agalactiae SA20
KEGG pathway sags03410
Organism: Streptococcus agalactiae SA20 (Prokaryotes > Bacteria > Bacilli > Streptococcus)
Projected from a reference pathway through KEGG orthologs, so not all of it need apply to this organism.
Class: Genetic Information Processing > Replication and repair

## Genes
  nth (SaSA20_0455): Endonuclease III [K10773; EC 3.2.2.-, 4.2.99.18]
  ung (SaSA20_0978): Uracil-DNA glycosylase [K03648; EC 3.2.2.27]
  mutY (SaSA20_1423): A/G-specific adenine DNA glycosylase [K03575; EC 3.2.2.31]
  mutM (SaSA20_1223): Formamidopyrimidine-DNA glycosylase [K10563; EC 3.2.2.23, 4.2.99.18]
  tag (SaSA20_1706): DNA-3-methyladenine glycosylase I [K01246; EC 3.2.2.20]
  SaSA20_1284: Exodeoxyribonuclease [K01142; EC 3.1.11.2]
  polA (SaSA20_0356): DNA polymerase [K02335; EC 2.7.7.7]
  SaSA20_1026: Single-stranded DNA exonuclease [K07462; EC 3.1.-.-]
  ligA (SaSA20_0725): DNA ligase [K01972; EC 6.5.1.2]
